One subsystem of SRR9206191.asm1 (Gibbons-Lab/2021_microbiome_course_data), a genome-scale metabolic model of an organism or community that the file does not name: 4 reactions and 2 genes.
The model file names no subsystems; reactions are grouped by the subsystem or pathway that their identifiers have in BiGG, VMH, KEGG or MetaCyc, so a group may be only a fragment of its pathway.

reaction | equation | compartment | EC | gene rule | PMID
Alpha-glucuronidase, de-branching xylan | H2O + Xylan (4 backbone units, 1 glcur side chain) ⇌ D-Glucuronate + Xylotetraose | cytosol | - | - | -
Exo-xylosidase | 3 H2O + Xylotetraose ⇌ 4 D-Xylose | cytosol | - | k141_110_115 or k141_93_170 | -
Exo-xylosidase | 2 H2O + Xylotriose ⇌ 3 D-Xylose | cytosol | - | k141_110_115 or k141_93_170 | -
Exo-xylosidase | H2O + Xylobiose ⇌ 2 D-Xylose | cytosol | - | k141_110_115 or k141_93_170 | -

Genes: k141_110_115, k141_93_170

Subsystem: Xylan Metabolism